SRR9274583.asm1 (Gibbons-Lab/2021_microbiome_course_data): Cell Envelope Biosynthesis
Organism: an organism or community that the file does not name
47 reactions and 24 genes.
The model file names no subsystems; reactions are grouped by the subsystem or pathway that their identifiers have in BiGG, VMH, KEGG or MetaCyc, so a group may be only a fragment of its pathway.

reaction | equation | compartment | EC | gene rule | PMID
ALAALAr: D-alanine-D-alanine ligase (reversible) | 2 D-Alanine + ATP ⇌ ADP + D-Alanyl-D-alanine + H+ + Phosphate | cytosol | 6.3.2.4 | k141_48_74 | -
UGMDDS: UDP-N-acetylmuramoyl-L-alanyl-D-glutamyl-meso-2,6-diaminopimeloyl-D-alanyl-D-alanine synthetase | D-Alanyl-D-alanine + ATP + UDP-N-acetylmuramoyl-L-alanyl-D-gamma-glutamyl-meso-2,6-diaminopimelate → ADP + H+ + Phosphate + UDP-N-acetylmuramoyl-L-alanyl-D-glutamyl-meso-2,6-diaminopimeloyl-D-alanyl-D-alanine | cytosol | 6.3.2.10 | k141_74_166 | -
PAPPT3: Phospho-N-acetylmuramoyl-pentapeptide-transferase (meso-2,6-diaminopimelate) | Undecaprenyl phosphate + UDP-N-acetylmuramoyl-L-alanyl-D-glutamyl-meso-2,6-diaminopimeloyl-D-alanyl-D-alanine → Undecaprenyl-diphospho-N-acetylmuramoyl-L-alanyl-D-glutamyl-meso-2,6-diaminopimeloyl-D-alanyl-D-alanine + UMP | cytosol | 2.7.8.13 | k141_74_167 | -
UAGPT3: UDP-N-acetylglucosamine-N-acetylmuramyl-(pentapeptide)pyrophosphoryl-undecaprenol N-acetylglucosamine transferase | UDP-N-acetyl-D-glucosamine + Undecaprenyl-diphospho-N-acetylmuramoyl-L-alanyl-D-glutamyl-meso-2,6-diaminopimeloyl-D-alanyl-D-alanine → H+ + Undecaprenyl-diphospho-N-acetylmuramoyl-(N-acetylglucosamine)-L-ala-D-glu-meso-2,6-diaminopimeloyl-D-ala-D-ala + UDP | cytosol | 2.4.1.227 | k141_74_170 | -
FACOAE80: Fatty-acid-CoA thioesterase (octanoate) | H2O + Octanoyl-CoA (n-C8:0CoA) → CoA + H+ + Octanoate (n-C8:0) | cytosol | - | k141_39_83 | -
AACPS9: Acyl-[acyl-carrier-protein] synthetase  (n-C8:0) | Acyl carrier protein + ATP + Octanoate (n-C8:0) → AMP + Octanoyl-ACP (n-C8:0ACP) + Diphosphate | cytosol | 6.2.1. | k141_48_180 | -
FA80ACPHi: Fatty-acyl-ACP hydrolase | H2O + Octanoyl-ACP (n-C8:0ACP) → Acyl carrier protein + H+ + Octanoate (n-C8:0) | cytosol | 3.1.2.21 | - | -
AACPS2: Acyl-[acyl-carrier-protein] synthetase  (n-C14:1) | Acyl carrier protein + ATP + Tetradecenoate (n-C14:1) → AMP + Diphosphate + Cis-tetradec-7-enoyl-[acyl-carrier protein] (n-C14:1) | cytosol | 6.2.1.20 | k141_48_180 | -
FA141ACPHi: Fatty-acyl-ACP hydrolase | H2O + Cis-tetradec-7-enoyl-[acyl-carrier protein] (n-C14:1) → Acyl carrier protein + H+ + Tetradecenoate (n-C14:1) | cytosol | 3.1.2.14 | k141_36_161 | -
AACPS4: Acyl-[acyl-carrier-protein] synthetase  (n-C16:1) | Acyl carrier protein + ATP + Hexadecenoate (n-C16:1) → AMP + Cis-hexadec-9-enoyl-[acyl-carrier protein] (n-C16:1) + Diphosphate | cytosol | - | k141_48_180 | -
FA161ACPHi: Fatty-acyl-ACP hydrolase | H2O + Cis-hexadec-9-enoyl-[acyl-carrier protein] (n-C16:1) → Acyl carrier protein + H+ + Hexadecenoate (n-C16:1) | cytosol | 3.1.2.14 | k141_36_161 | -
AACPS7: Acyl-[acyl-carrier-protein] synthetase  (n-C12:0) | Acyl carrier protein + ATP + Dodecanoate (n-C12:0) → AMP + Dodecanoyl-ACP (n-C12:0ACP) + Diphosphate | cytosol | 6.2.1. | k141_48_180 | -
FA120ACPHi: Fatty-acyl-ACP hydrolase | Dodecanoyl-ACP (n-C12:0ACP) + H2O → Acyl carrier protein + Dodecanoate (n-C12:0) + H+ | cytosol | 3.1.2.21 | k141_36_161 | -
FACOAL100t2pp: Fatty-acid-CoA ligase (decanoate transport via vectoral Co-A coupling) | ATP [cytosol] + CoA [cytosol] + Decanoate (n-C10:0) [periplasm] + H+ [periplasm] → AMP [cytosol] + Decanoyl-CoA (n-C10:0CoA) [cytosol] + H+ [cytosol] + Diphosphate [cytosol] | several | - | k141_10_39 or k141_48_106 | -
FACOAE100: Fatty-acid-CoA thioesterase (decanoate) | Decanoyl-CoA (n-C10:0CoA) + H2O → CoA + Decanoate (n-C10:0) + H+ | cytosol | 3.1.2.2 | k141_39_83 | -
FACOAL120t2pp: Fatty-acid-CoA ligase (dodecanoate transport via vectoral Co-A coupling) | ATP [cytosol] + CoA [cytosol] + Dodecanoate (n-C12:0) [periplasm] + H+ [periplasm] → AMP [cytosol] + Dodecanoyl-CoA (n-C12:0CoA) [cytosol] + H+ [cytosol] + Diphosphate [cytosol] | several | - | k141_10_39 or k141_48_106 | -
FACOAE120: Fatty-acid-CoA thioesterase (dodecanoate) | Dodecanoyl-CoA (n-C12:0CoA) + H2O → CoA + Dodecanoate (n-C12:0) + H+ | cytosol | 3.1.2.2 | k141_39_83 | -
FACOAL140t2pp: Fatty-acid-CoA ligase (tetradecanoate transport via vectoral Co-A coupling) | ATP [cytosol] + CoA [cytosol] + H+ [periplasm] + Tetradecanoate (n-C14:0) [periplasm] → AMP [cytosol] + H+ [cytosol] + Diphosphate [cytosol] + Tetradecanoyl-CoA (n-C14:0CoA) [cytosol] | several | - | k141_10_39 or k141_48_106 | -
FACOAE140: Fatty-acid-CoA thioesterase (tetradecanoate) | H2O + Tetradecanoyl-CoA (n-C14:0CoA) → CoA + H+ + Tetradecanoate (n-C14:0) | cytosol | 3.1.2.2 | k141_39_83 | -
FACOAL141t2pp: Fatty-acid-CoA ligase (tetradecenoate transport via vectoral Co-A coupling) | ATP [cytosol] + CoA [cytosol] + H+ [periplasm] + Tetradecenoate (n-C14:1) [periplasm] → AMP [cytosol] + H+ [cytosol] + Diphosphate [cytosol] + Tetradecenoyl-CoA (n-C14:1CoA) [cytosol] | several | - | k141_10_39 or k141_48_106 | -
FACOAE141: Fatty-acid-CoA thioesterase (tetradecenoate) | H2O + Tetradecenoyl-CoA (n-C14:1CoA) → CoA + H+ + Tetradecenoate (n-C14:1) | cytosol | - | k141_39_83 | -
FACOAL160t2pp: Fatty-acid-CoA ligase (hexadecanoate transport via vectoral Co-A coupling) | ATP [cytosol] + CoA [cytosol] + H+ [periplasm] + Hexadecanoate (n-C16:0) [periplasm] → AMP [cytosol] + H+ [cytosol] + Palmitoyl-CoA (n-C16:0CoA) [cytosol] + Diphosphate [cytosol] | several | - | k141_10_39 or k141_48_106 | -
FACOAE160: Fatty-acid-CoA thioesterase (hexadecanoate) | H2O + Palmitoyl-CoA (n-C16:0CoA) → CoA + H+ + Hexadecanoate (n-C16:0) | cytosol | 3.1.2.2, 3.1.2.22 | k141_39_83 | -
FACOAL161t2pp: Fatty-acid-CoA ligase (hexadecenoate transport via vectoral Co-A coupling) | ATP [cytosol] + CoA [cytosol] + H+ [periplasm] + Hexadecenoate (n-C16:1) [periplasm] → AMP [cytosol] + H+ [cytosol] + Hexadecenoyl-CoA (n-C16:1CoA) [cytosol] + Diphosphate [cytosol] | several | - | k141_10_39 or k141_48_106 | -
FACOAE161: Fatty-acid-CoA thioesterase (hexadecenoate) | H2O + Hexadecenoyl-CoA (n-C16:1CoA) → CoA + H+ + Hexadecenoate (n-C16:1) | cytosol | - | k141_39_83 | -
FACOAL180t2pp: Fatty-acid-CoA ligase (octadecanoate transport via vectoral Co-A coupling) | ATP [cytosol] + CoA [cytosol] + H+ [periplasm] + Octadecanoate (n-C18:0) [periplasm] → AMP [cytosol] + H+ [cytosol] + Diphosphate [cytosol] + Stearoyl-CoA (n-C18:0CoA) [cytosol] | several | - | k141_10_39 or k141_48_106 | -
FACOAE180: Fatty-acid-CoA thioesterase (octadecanoate) | H2O + Stearoyl-CoA (n-C18:0CoA) → CoA + H+ + Octadecanoate (n-C18:0) | cytosol | 3.1.2.2 | k141_39_83 | -
FACOAL181t2pp: Fatty-acid-CoA ligase (octadecenoate transport via vectoral Co-A coupling) | ATP [cytosol] + CoA [cytosol] + H+ [periplasm] + Octadecenoate (n-C18:1) [periplasm] → AMP [cytosol] + H+ [cytosol] + Octadecenoyl-CoA (n-C18:1CoA) [cytosol] + Diphosphate [cytosol] | several | - | k141_10_39 or k141_48_106 | -
FACOAE181: Fatty-acid-CoA thioesterase (octadecenoate) | H2O + Octadecenoyl-CoA (n-C18:1CoA) → CoA + H+ + Octadecenoate (n-C18:1) | cytosol | - | k141_39_83 | -
FACOAL60t2pp: Fatty-acid-CoA ligase (hexanoate transport via vectoral Co-A coupling) | ATP [cytosol] + CoA [cytosol] + H+ [periplasm] + Hexanoate (n-C6:0) [periplasm] → AMP [cytosol] + H+ [cytosol] + Hexanoyl-CoA (n-C6:0CoA) [cytosol] + Diphosphate [cytosol] | several | - | k141_10_39 or k141_48_106 | -
FACOAE60: Fatty-acid-CoA thioesterase (hexanoate) | H2O + Hexanoyl-CoA (n-C6:0CoA) → CoA + H+ + Hexanoate (n-C6:0) | cytosol | - | k141_39_83 | -
G1PACT: Glucosamine-1-phosphate N-acetyltransferase | Acetyl-CoA + D-Glucosamine 1-phosphate → N-Acetyl-D-glucosamine 1-phosphate + CoA + H+ | cytosol | 2.3.1.157, 2.3.1.4 | k141_73_99 | -
UAGDP: UDP-N-acetylglucosamine diphosphorylase | N-Acetyl-D-glucosamine 1-phosphate + H+ + UTP → Diphosphate + UDP-N-acetyl-D-glucosamine | cytosol | 2.7.7.23 | k141_73_99 | -
UAGCVT: UDP-N-acetylglucosamine 1-carboxyvinyltransferase | Phosphoenolpyruvate + UDP-N-acetyl-D-glucosamine → Phosphate + UDP-N-acetyl-3-O-(1-carboxyvinyl)-D-glucosamine | cytosol | 2.5.1.7 | k141_48_31 | -
UAPGR: UDP-N-acetylenolpyruvoylglucosamine reductase | H+ + NADPH + UDP-N-acetyl-3-O-(1-carboxyvinyl)-D-glucosamine → NADP+ + UDP-N-acetylmuramate | cytosol | 1.3.1.98 | k141_36_217 | -
UAMAS: UDP-N-acetylmuramoyl-L-alanine synthetase | L-Alanine + ATP + UDP-N-acetylmuramate → ADP + H+ + Phosphate + UDP-N-acetylmuramoyl-L-alanine | cytosol | 6.3.2.8 | k141_74_171 | -
UAMAGS: UDP-N-acetylmuramoyl-L-alanyl-D-glutamate synthetase | ATP + D-Glutamate + UDP-N-acetylmuramoyl-L-alanine → ADP + H+ + Phosphate + UDP-N-acetylmuramoyl-L-alanyl-D-glutamate | cytosol | 6.3.2.9 | k141_74_166 or k141_74_168 | -
UAAGDS: UDP-N-acetylmuramoyl-L-alanyl-D-glutamyl-meso-2,6-diaminopimelate synthetase | Meso-2,6-Diaminoheptanedioate + ATP + UDP-N-acetylmuramoyl-L-alanyl-D-glutamate → ADP + H+ + Phosphate + UDP-N-acetylmuramoyl-L-alanyl-D-gamma-glutamyl-meso-2,6-diaminopimelate | cytosol | 6.3.2.13 | k141_74_168 or k141_74_195 | -
GALUi: UTP-glucose-1-phosphate uridylyltransferase (irreversible) | D-Glucose 1-phosphate + H+ + UTP → Diphosphate + UDPglucose | cytosol | 2.7.7.64, 2.7.7.9 | k141_42_7 or k141_56_42 | -
GF6PTA: Glutamine-fructose-6-phosphate transaminase | D-Fructose 6-phosphate + L-Glutamine → D-Glucosamine 6-phosphate + L-Glutamate | cytosol | 2.6.1.16 | k141_10_78 or k141_19_66 | -
PGAMT: Phosphoglucosamine mutase | D-Glucosamine 1-phosphate ⇌ D-Glucosamine 6-phosphate | cytosol | 5.4.2.10 | k141_74_57 | -
GLUR: Glutamate racemase | D-Glutamate ⇌ L-Glutamate | cytosol | 5.1.1.3 | k141_74_82 | -
MI1PP: Myo-inositol 1-phosphatase | H2O + 1D-myo-Inositol 1-phosphate → Myo-Inositol + Phosphate | cytosol | 3.1.3.25 | k141_74_245 | -
UDCPDP: Undecaprenyl-diphosphatase | H2O + Undecaprenyl diphosphate → H+ + Phosphate + Undecaprenyl phosphate | cytosol | - | k141_61_24 or k141_73_2 | -
UDCPDPex: Undecaprenyl-diphosphatase (periplasm) | H2O + Undecaprenyl diphosphate → H+ + Phosphate + Undecaprenyl phosphate | extracellular space | - | k141_73_2 | -
GDPMNP: GDP-mannose phyrophosphatase | GDP-D-mannose + H2O → GMP + 2 H+ + D-Mannose 1-phosphate | cytosol | 3.6.1.-, 3.6.1.21 | - | -
MAN1PT2: Mannose-1-phosphate guanylyltransferase (GDP) | GDP + H+ + D-Mannose 1-phosphate → GDP-D-mannose + Phosphate | cytosol | 2.7.7.22 | k141_42_7 | -

Genes: k141_48_180, k141_48_74, k141_36_161, k141_39_83, k141_10_39, k141_48_106, k141_73_99, k141_42_7, k141_56_42, k141_10_78, k141_19_66, k141_74_82, k141_74_245, k141_74_167, k141_74_57, k141_74_168, k141_74_195, k141_48_31, k141_74_170, k141_74_166, k141_74_171, k141_36_217, k141_61_24, k141_73_2